Organism: Rattus norvegicus
Category: Metabolic
Propagated by homology from PW017229

## Description
A triglyceride (TG, triacylglycerol, TAG, or triacylglyceride) is an ester derived from glycerol and three fatty acids. Triglycerides are the main constituents of body fat in humans and other animals, as well as vegetable fat. They are also present in the blood to enable the bidirectional transference of adipose fat and blood glucose from the liver, and are a major component of human skin oils (Wikipedia). De novo biosynthesis of triglycerides is also known as the phosphatidic acid pathway, and it is mainly associated with the liver and adipose tissue. All membrane-localized enzymes are coloured dark green in the image. First, dihydroxyacetone phosphate (or glycerone phosphate) from glycolysis is used by the cytosolic enzyme glycerol-3-phosphate dehydrogenase [NAD(+)] to synthesize sn-glycerol 3-phosphate. Second, the mitochondrial outer membrane enzyme glycerol-3-phosphate acyltransferase esterifies an acyl-group to the sn-1 position of sn-glycerol 3-phosphate to form 1-acyl-sn-glycerol 3-phosphate (lysophosphatidic acid or LPA). The next three steps are localized to the endoplasmic reticulum membrane. The enzyme 1-acyl-sn-glycerol-3-phosphate acyltransferase converts LPA into phosphatidic acid (1,2-diacyl-sn-glycerol 3-phosphate) by esterifying an acyl-group to the sn-2 position of the glycerol backbone. Next, magnesium-dependent phosphatidate phosphatase catalyzes the conversion of phosphatidic acid into diacylglycerol. Last, the enzyme diacylglycerol O-acyltransferase synthesizes triacylglycerol from diacylglycerol and a fatty acyl-CoA.

## Steps
1. NADH + Dihydroxyacetone phosphate + Hydrogen Ion => NAD + Glycerol 3-phosphate; enzyme: Glycerol-3-phosphate dehydrogenase [NAD(+)], cytoplasmic (Gpd1l)
2. Tetradecanoyl-CoA + Glycerol 3-phosphate => Coenzyme A + LPA(14:0/0:0); enzyme: Glycerol-3-phosphate acyltransferase 2, mitochondrial (Gpat2)
3. Transport: LPA(14:0/0:0) [Mitochondrial Outer Membrane] => LPA(14:0/0:0) [Endoplasmic Reticulum Membrane]
4. LPA(14:0/0:0) + Docosanoyl-CoA => Coenzyme A + PA(14:0/22:0); enzyme: 1-acylglycerol-3-phosphate O-acyltransferase 1
5. Water + PA(14:0/22:0) => DG(14:0/22:0/0:0) + Phosphate; enzyme: Lipin 2
6. DG(14:0/22:0/0:0) + Clupanodonoyl-CoA => Coenzyme A + TG(14:0/22:0/22:5(7Z,10Z,13Z,16Z,19Z)); enzyme: Diacylglycerol O-acyltransferase (Dgat1)

## Linked pathways
Glycolysis via Dihydroxyacetone phosphate

## Proteins
Glycerol-3-phosphate dehydrogenase [NAD(+)] (Gpd1l, D3ZAP9); Glycerol-3-phosphate acyltransferase 2, mitochondrial (Gpat2, D3ZI76); 1-acylglycerol-3-phosphate O-acyltransferase 1; Lipin 2; Diacylglycerol O-acyltransferase 1 (Dgat1, Q9ERM3)

## Metabolites
Clupanodonoyl-CoA; Coenzyme A; DG(14:0/22:0/0:0); Dihydroxyacetone phosphate; Docosanoyl-CoA; Glycerol 3-phosphate; Hydrogen Ion; LPA(14:0/0:0); NAD; NADH; PA(14:0/22:0); Phosphate; TG(14:0/22:0/22:5(7Z,10Z,13Z,16Z,19Z)); Tetradecanoyl-CoA; Water

Pathway: De Novo Triacylglycerol Biosynthesis TG(14:0/22:0/22:5(7Z,10Z,13Z,16Z,19Z)) (SMP0088310, PW089329)